Triacylglycerol metabolism TG(10:0/10:0/14:1(9Z)) (PW007578)

Organism: Saccharomyces cerevisiae S288C
Source: YMDB

Proteins
Diacylglycerol O-acyltransferase 1 (DGA1, YOR245C, Q08650); Probable 1-acyl-sn-glycerol-3-phosphate acyltransferase (SLC1, YDL052C, P33333); Glycerol-3-phosphate O-acyltransferase 1 (GPT1, YBL011W, P32784); Glycerol-3-phosphate O-acyltransferase 2 (GPT2, YKR067W, P36148); Lysophospholipid acyltransferase (ALE1, YOR175C, Q08548); CTP-dependent diacylglycerol kinase 1 (DGK1, YOR311C, Q12382); Sterol esterase TGL1 (TGL1, YKL140W, P34163); Lipase 2 (TGL2, YDR058C, P54857); Lipase 3 (TGL3, YMR313C, P40308); Lipase 5 (TGL5, YOR081C, Q12043); Lipase 4 (TGL4, YKR089C, P36165); Monoglyceride lipase (YJU3, YKL094W, P28321); Phosphatidic acid phosphohydrolase 1 (PAH1, YMR165C, P32567); Lysophosphatidic acid:oleoyl-CoA acyltransferase 1 (LOA1, YPR139C, Q06508)

Metabolites
Coenzyme A; CDP; Palmitic acid; Glycerol 3-phosphate; Cytidine triphosphate; Glycerol; cerotic acid; hydron; water; phosphate; PA(16:0/16:1(9Z)); DG(10:0/14:1(9Z)/0:0); LPA(10:0/0:0); MG(10:0/0:0/0:0); PA(10:0/14:1(9Z)); TG(10:0/10:0/14:1(9Z))

Reactions of these enzymes among the pathway's metabolites
1. TG(10:0/10:0/14:1(9Z)) + water => hydron + Palmitic acid + DG(10:0/14:1(9Z)/0:0); enzyme: Sterol esterase TGL1 (TGL1), Lipase 2 (TGL2), Lipase 3 (TGL3), Lipase 5 (TGL5), Lipase 4 (TGL4)
2. DG(10:0/14:1(9Z)/0:0) + Cytidine triphosphate => PA(10:0/14:1(9Z)) + hydron + CDP; enzyme: CTP-dependent diacylglycerol kinase 1 (DGK1)
3. PA(10:0/14:1(9Z)) + water => DG(10:0/14:1(9Z)/0:0) + phosphate; enzyme: Phosphatidic acid phosphohydrolase 1 (PAH1)
4. DG(10:0/14:1(9Z)/0:0) + water => hydron + Palmitic acid + MG(10:0/0:0/0:0); enzyme: Lipase 3 (TGL3)
5. MG(10:0/0:0/0:0) + water => Palmitic acid + hydron + Glycerol; enzyme: Monoglyceride lipase (YJU3)